One subsystem of v4.1.2 (Halion1/dFBA-Y.lipo), a genome-scale metabolic model of Yarrowia lipolytica: 51 reactions and 18 genes.

reaction | equation | compartment | EC | gene rule | PMID
myo-inositol-1-phosphate synthase | D-glucose 6-phosphate => 1D-myo-inositol 1-phosphate | cytoplasm | 5.5.1.4 | YALI0B04312g | -
myo-inositol 1-phosphatase | 1D-myo-inositol 1-phosphate + H2O => myo-inositol + phosphate | cytoplasm | 3.1.3.25 | YALI0D04378g | 10844654
phosphatidylinositol 4-kinase | ATP + 1-phosphatidyl-1D-myo-inositol => ADP + H+ + 1-phosphatidyl-1D-myo-inositol 4-phosphate | nucleus | 2.7.1.67 | YALI0B02376g | -
phosphatidylinositol-4-phosphate 5-kinase | ATP + 1-phosphatidyl-1D-myo-inositol 4-phosphate => ADP + H+ + 1-phosphatidyl-1D-myo-inositol 4,5-bisphosphate | nucleus | - | YALI0F23573g | -
PI 4,5-P2 phospholipase C | H2O + 1-phosphatidyl-1D-myo-inositol 4,5-bisphosphate => 1D-myo-inositol 1,4,5-trisphosphate + H+ + diglyceride | nucleus | 3.1.4.11 | YALI0C04180g | 17382260
inositol-1,4,5-triphosphate 6-kinase, nucleus | 1D-myo-inositol 1,4,5-trisphosphate + ATP + H+ => 1D-myo-inositol 1,4,5,6-tetrakisphosphate + ADP | nucleus | 2.7.1.151 | YALI0B11286g | 11956213
inositol-1,4,5,6- tetrakisphosphate 3-kinase, nucleus | 1D-myo-inositol 1,4,5,6-tetrakisphosphate + ATP + H+ => ADP + myo-inositol 1,3,4,5,6-pentakisphosphate | nucleus | 2.7.1.151 | YALI0B11286g | 11956213
inositol-1,3,4,5,6-pentakisphosphate 2-kinase | ATP + H+ + myo-inositol 1,3,4,5,6-pentakisphosphate => ADP + myo-inositol hexakisphosphate | nucleus | 2.7.1.158 | YALI0E07161g | 10960485
inositol-1,4,5-trisphosphate 3-kinase, nucleus | 1D-myo-inositol 1,4,5-trisphosphate + ATP + H+ => 1D-myo-inositol 1,3,4,5-tetrakisphosphate + ADP | nucleus | 2.7.1.151 | YALI0B11286g | 11956213
inositol-1,3,4,5-triphosphate 6-kinase, nucleus | 1D-myo-inositol 1,3,4,5-tetrakisphosphate + ATP + H+ => ADP + myo-inositol 1,3,4,5,6-pentakisphosphate | nucleus | 2.7.1.151 | YALI0B11286g | 11956213
phosphatidylinositol 3-kinase | ATP + 1-phosphatidyl-1D-myo-inositol => H+ + ADP + 1-phosphatidyl-1D-myo-inositol 3-phosphate | vacuolar membrane | 2.7.1.137 | YALI0F09559g or YALI0E33774g | -
1-phosphatidylinositol-3-phosphate 5-kinase | ATP + 1-phosphatidyl-1D-myo-inositol 3-phosphate => H+ + ADP + 1-phosphatidyl-1D-myo-inositol 3,5-bisphosphate | vacuolar membrane | 2.7.1.150 | YALI0E29161g | -
triose-phosphate isomerase | dihydroxyacetone phosphate <=> glyceraldehyde 3-phosphate | cytoplasm | 5.3.1.1 | YALI0F05214g | 6759603
phosphatidylinositol 4-kinase | ATP + 1-phosphatidyl-1D-myo-inositol => H+ + ADP + 1-phosphatidyl-1D-myo-inositol 4-phosphate | vacuolar membrane | 2.7.1.67 | YALI0A02453g | -
PI 4,5-P2 phospholipase C | H2O + 1-phosphatidyl-1D-myo-inositol 4,5-bisphosphate => H+ + 1D-myo-inositol 1,4,5-trisphosphate + diglyceride | cytoplasm | 3.1.4.11 | YALI0C04180g | 17382260
PI 3-P phosphatase | H2O + 1-phosphatidyl-1D-myo-inositol 3-phosphate => phosphate + 1-phosphatidyl-1D-myo-inositol | endoplasmic reticulum membrane | 3.1.3.- | YALI0D05995g | 22345606
PI 3-P phosphatase | H2O + 1-phosphatidyl-1D-myo-inositol 3-phosphate => phosphate + 1-phosphatidyl-1D-myo-inositol | Golgi membrane | 3.1.3.- | YALI0D05995g | 22345606
inositolphosphotransferase | mannosylinositol phosphorylceramide A (C24) [Golgi] + 1-phosphatidyl-1D-myo-inositol [Golgi membrane] => inositol phosphomannosylinositol phosphoceramide A (C24) [Golgi] + diglyceride [Golgi membrane] | several | 4.6.1.13 | YALI0E16434g | -
inositolphosphotransferase | mannosylinositol phosphorylceramide A (C26) [Golgi] + 1-phosphatidyl-1D-myo-inositol [Golgi membrane] => inositol phosphomannosylinositol phosphoceramide A (C26) [Golgi] + diglyceride [Golgi membrane] | several | 4.6.1.13 | YALI0E16434g | -
inositolphosphotransferase | mannosylinositol phosphorylceramide B' (C24) [Golgi] + 1-phosphatidyl-1D-myo-inositol [Golgi membrane] => inositol phosphomannosylinositol phosphoceramide B' (C24) [Golgi] + diglyceride [Golgi membrane] | several | 4.6.1.13 | YALI0E16434g | -
inositolphosphotransferase | mannosylinositol phosphorylceramide B' (C26) [Golgi] + 1-phosphatidyl-1D-myo-inositol [Golgi membrane] => inositol phosphomannosylinositol phosphoceramide B' (C26) [Golgi] + diglyceride [Golgi membrane] | several | 4.6.1.13 | YALI0E16434g | -
inositolphosphotransferase | mannosylinositol phosphorylceramide B (C24) [Golgi] + 1-phosphatidyl-1D-myo-inositol [Golgi membrane] => inositol phosphomannosylinositol phosphoceramide B (C24) [Golgi] + diglyceride [Golgi membrane] | several | 4.6.1.13 | YALI0E16434g | -
inositolphosphotransferase | mannosylinositol phosphorylceramide B (C26) [Golgi] + 1-phosphatidyl-1D-myo-inositol [Golgi membrane] => inositol phosphomannosylinositol phosphoceramide B (C26) [Golgi] + diglyceride [Golgi membrane] | several | 4.6.1.13 | YALI0E16434g | -
inositolphosphotransferase | mannosylinositol phosphorylceramide C (C24) [Golgi] + 1-phosphatidyl-1D-myo-inositol [Golgi membrane] => inositol phosphomannosylinositol phosphoceramide C (C24) [Golgi] + diglyceride [Golgi membrane] | several | 4.6.1.13 | YALI0E16434g | -
inositolphosphotransferase | mannosylinositol phosphorylceramide C (C26) [Golgi] + 1-phosphatidyl-1D-myo-inositol [Golgi membrane] => inositol phosphomannosylinositol phosphoceramide C (C26) [Golgi] + diglyceride [Golgi membrane] | several | 4.6.1.13 | YALI0E16434g | -
inositolphosphotransferase | mannosylinositol phosphorylceramide D (C24) [Golgi] + 1-phosphatidyl-1D-myo-inositol [Golgi membrane] => inositol phosphomannosylinositol phosphoceramide D (C24) [Golgi] + diglyceride [Golgi membrane] | several | 4.6.1.13 | YALI0E16434g | -
inositolphosphotransferase | mannosylinositol phosphorylceramide D (C26) [Golgi] + 1-phosphatidyl-1D-myo-inositol [Golgi membrane] => inositol phosphomannosylinositol phosphoceramide D (C26) [Golgi] + diglyceride [Golgi membrane] | several | 4.6.1.13 | YALI0E16434g | -
IPC synthase | ceramide-2'-(C24) [Golgi] + 1-phosphatidyl-1D-myo-inositol [Golgi membrane] => diglyceride [Golgi membrane] + inositol-P-ceramide B'-(C24) [Golgi] | several | 4.6.1.13 | YALI0E16434g | -
IPC synthase | ceramide-2'-(C26) [Golgi] + 1-phosphatidyl-1D-myo-inositol [Golgi membrane] => diglyceride [Golgi membrane] + inositol-P-ceramide B'-(C26) [Golgi] | several | 4.6.1.13 | YALI0E16434g | -
IPC synthase | ceramide-3-(C24) [Golgi] + 1-phosphatidyl-1D-myo-inositol [Golgi membrane] => diglyceride [Golgi membrane] + inositol-P-ceramide C-(C24) [Golgi] | several | 4.6.1.13 | YALI0E16434g | -
IPC synthase | ceramide-3-(C26) [Golgi] + 1-phosphatidyl-1D-myo-inositol [Golgi membrane] => diglyceride [Golgi membrane] + inositol-P-ceramide C-(C26) [Golgi] | several | 4.6.1.13 | YALI0E16434g | -
IPC synthase | ceramide-1-(C24) [Golgi] + 1-phosphatidyl-1D-myo-inositol [Golgi membrane] => diglyceride [Golgi membrane] + inositol-P-ceramide A-(C24) [Golgi] | several | 4.6.1.13 | YALI0E16434g | -
IPC synthase | ceramide-1-(C26) [Golgi] + 1-phosphatidyl-1D-myo-inositol [Golgi membrane] => diglyceride [Golgi membrane] + inositol-P-ceramide A-(C26) [Golgi] | several | 4.6.1.13 | YALI0E16434g | -
IPC synthase | ceramide-2-(C24) [Golgi] + 1-phosphatidyl-1D-myo-inositol [Golgi membrane] => diglyceride [Golgi membrane] + inositol-P-ceramide B-(C24) [Golgi] | several | 4.6.1.13 | YALI0E16434g | -
IPC synthase | ceramide-2-(C26) [Golgi] + 1-phosphatidyl-1D-myo-inositol [Golgi membrane] => diglyceride [Golgi membrane] + inositol-P-ceramide B-(C26) [Golgi] | several | 4.6.1.13 | YALI0E16434g | -
IPC synthase | ceramide-4-(C24) [Golgi] + 1-phosphatidyl-1D-myo-inositol [Golgi membrane] => diglyceride [Golgi membrane] + inositol-P-ceramide D-(C24) [Golgi] | several | 4.6.1.13 | YALI0E16434g | -
IPC synthase | ceramide-4-(C26) [Golgi] + 1-phosphatidyl-1D-myo-inositol [Golgi membrane] => diglyceride [Golgi membrane] + inositol-P-ceramide D-(C26) [Golgi] | several | 4.6.1.13 | YALI0E16434g | -
phosphatidylinositol 4-kinase | ATP + 1-phosphatidyl-1D-myo-inositol => H+ + ADP + 1-phosphatidyl-1D-myo-inositol 4-phosphate | Golgi membrane | 2.7.1.67 | YALI0E15180g and YALI0B02376g | -
PI 4-P phosphatase | H2O + 1-phosphatidyl-1D-myo-inositol 4-phosphate => phosphate + 1-phosphatidyl-1D-myo-inositol | Golgi membrane | 3.1.3.- | YALI0D05995g | 22345606
PI 3,5-P2 phosphatase | H2O + 1-phosphatidyl-1D-myo-inositol 3,5-bisphosphate => phosphate + 1-phosphatidyl-1D-myo-inositol 3-phosphate | cell envelope | 3.1.3.-, 3.1.3.36 | YALI0D06413g | 22345606
PI 3-P phosphatase | H2O + 1-phosphatidyl-1D-myo-inositol 3-phosphate => phosphate + 1-phosphatidyl-1D-myo-inositol | cell envelope | 3.1.3.-, 3.1.3.36 | YALI0D06413g | 22345606
phosphatidylinositol 4-kinase | ATP + 1-phosphatidyl-1D-myo-inositol => H+ + ADP + 1-phosphatidyl-1D-myo-inositol 4-phosphate | cell envelope | 2.7.1.67 | YALI0E28153g or YALI0A02453g | -
phosphatidylinositol-4-phosphate 5-kinase | ATP + 1-phosphatidyl-1D-myo-inositol 4-phosphate => H+ + ADP + 1-phosphatidyl-1D-myo-inositol 4,5-bisphosphate | cell envelope | - | YALI0F23573g | -
PI 4,5-P2 phosphatase | H2O + 1-phosphatidyl-1D-myo-inositol 4,5-bisphosphate => phosphate + 1-phosphatidyl-1D-myo-inositol 4-phosphate | cell envelope | 3.1.3.-, 3.1.3.36 | YALI0D06413g | 22345606
PI 4-P phosphatase | H2O + 1-phosphatidyl-1D-myo-inositol 4-phosphate => phosphate + 1-phosphatidyl-1D-myo-inositol | cell envelope | 3.1.3.-, 3.1.3.36 | YALI0D06413g | 22345606
PI 3,5-P2 phosphatase | H2O + 1-phosphatidyl-1D-myo-inositol 3,5-bisphosphate => phosphate + 1-phosphatidyl-1D-myo-inositol 3-phosphate | cytoplasm | 3.1.3.-, 3.1.3.36 | YALI0D06413g | 22345606
PI 3-P phosphatase | H2O + 1-phosphatidyl-1D-myo-inositol 3-phosphate => phosphate + 1-phosphatidyl-1D-myo-inositol | cytoplasm | 3.1.3.-, 3.1.3.36, 3.1.3.64 | YALI0D06413g | 22345606
PI 4,5-P2 phosphatase | H2O + 1-phosphatidyl-1D-myo-inositol 4,5-bisphosphate => phosphate + 1-phosphatidyl-1D-myo-inositol 4-phosphate | cytoplasm | 3.1.3.-, 3.1.3.36 | YALI0D06413g | 22345606
PI 4-P phosphatase | H2O + 1-phosphatidyl-1D-myo-inositol 4-phosphate => phosphate + 1-phosphatidyl-1D-myo-inositol | cytoplasm | 3.1.3.-, 3.1.3.36 | YALI0D06413g | 22345606
PI 4,5-P2 phosphatase | H2O + 1-phosphatidyl-1D-myo-inositol 4,5-bisphosphate => phosphate + 1-phosphatidyl-1D-myo-inositol 4-phosphate | endoplasmic reticulum membrane | 3.1.3.36 | YALI0F12177g | 22345606
PI 4-P phosphatase | H2O + 1-phosphatidyl-1D-myo-inositol 4-phosphate => phosphate + 1-phosphatidyl-1D-myo-inositol | endoplasmic reticulum membrane | 3.1.3.- | YALI0D05995g | 22345606

Genes: YALI0E29161g, YALI0E07161g, YALI0B11286g, YALI0E16434g, YALI0D04378g, YALI0B04312g, YALI0E15180g, YALI0B02376g, YALI0F23573g, YALI0F09559g, YALI0E33774g, YALI0F05214g, YALI0A02453g, YALI0E28153g, YALI0C04180g, YALI0D06413g, YALI0D05995g, YALI0F12177g

Subsystem: Inositol phosphate metabolism